One subsystem of AGORA2 Flavonifractor plautii ATCC 29863, a genome-scale metabolic model of Flavonifractor plautii ATCC 29863, version 2.01: 26 reactions and 32 genes.

1. acyl-CoA dehydrogenase (Isobutiryl-CoA), EC 1.3.8.1
   2 isobutyryl-CoA(4-) + O2 -> 2 2-Methylprop-2-enoyl-CoA + 2 Water  (cytosol)
   Genes: g.26645.CDS.2920 or g.26645.CDS.3422

2. dihydroxy-acid dehydratase (2,3-dihydroxy-3-methylbutanoate), EC 4.2.1.9
   (R)-2,3-Dihydroxy-3-methylbutanoate -> 3-methyl-2-oxobutanoate + Water  (cytosol)
   Genes: 411475.3.1536.peg or 411475.3.213.peg or 411475.3.611.peg

3. 3-methyl-2-oxobutanoate synthase, EC 2.3.3.13, 4.1.3.12
   3-Carboxy-3-hydroxy-4-methylpentanoate + Coenzyme A + proton <-> 3-methyl-2-oxobutanoate + Acetyl-CoA + Water  (cytosol)
   Genes: 411475.3.1978.peg

4. 3 hydroxyisobutyrate dehydrogenase, EC 1.1.1.31
   3-hydroxy-2-methylpropanoate + Nicotinamide adenine dinucleotide -> 2-methyl-3-oxopropanoate + proton + Nicotinamide adenine dinucleotide - reduced  (cytosol)
   Genes: g.26645.CDS.43 or g.26645.CDS.2040 or g.26645.CDS.2695

5. (2R,3S)-3-methylmalate:NAD+ oxidoreductase
   D-erythro-3-Methylmalate + Nicotinamide adenine dinucleotide -> 2-Oxobutanoate + Carbon dioxide + Nicotinamide adenine dinucleotide - reduced  (cytosol)
   Genes: 411475.3.682.peg or 411475.3.813.peg

6. (S)-2-Aceto-2-hydroxybutanoate pyruvate-lyase (carboxylating), EC 2.2.1.6
   2-Oxobutanoate + Hydroxy ethyl Thiamin diphosphate <-> (S)-2-Aceto-2-hydroxybutanoate + Thiamine diphosphate  (cytosol)
   Genes: 411475.3.1454_6.peg or 411475.3.972_7.peg or 411475.3.973_6.peg

7. (S)-2-Aceto-2-hydroxybutanoate isomerase, EC 1.1.1.86, 5.4.99.3
   (S)-2-Aceto-2-hydroxybutanoate <-> (R)-3-Hydroxy-3-methyl-2-oxopentanoate  (cytosol)
   Genes: g.26645.CDS.1608 or g.26645.CDS.1608

8. (R)-2,3-Dihydroxy-3-methylpentanoate:NADP+ oxidoreductase, EC 1.1.1.86
   (R)-2,3-Dihydroxy-3-methylpentanoate + Nicotinamide adenine dinucleotide phosphate <-> (R)-3-Hydroxy-3-methyl-2-oxopentanoate + proton + Nicotinamide adenine dinucleotide phosphate - reduced  (cytosol)
   Genes: g.26645.CDS.1608 or g.26645.CDS.1608

9. ketol-acid reductoisomerase (2-Acetolactate), EC 1.1.1.86
   (S)-2-Aceto-2-hydroxybutanoate + proton + Nicotinamide adenine dinucleotide phosphate - reduced <-> (R)-2,3-Dihydroxy-3-methylpentanoate + Nicotinamide adenine dinucleotide phosphate  (cytosol)
   Genes: 411475.3.970.peg

10. Dihydroxy-acid dehydratase (2,3-dihydroxy-3-methylpentanoate), EC 4.2.1.9
   (R)-2,3-Dihydroxy-3-methylpentanoate -> 3-methyl-2-oxopentanoate + Water  (cytosol)
   Genes: 411475.3.1536.peg or 411475.3.213.peg or 411475.3.611.peg

11. 2-oxoisovalerate dehydrogenase (acylating; 3-methyl-2-oxopentanoate), EC 1.2.1.25
   3-methyl-2-oxopentanoate + Coenzyme A + Nicotinamide adenine dinucleotide -> 2-methylbutanoyl-CoA(4-) + Carbon dioxide + Nicotinamide adenine dinucleotide - reduced  (cytosol)

12. (S)-2-methylbutanoyl-CoA:oxygen 2,3-oxidoreductase, EC 1.3.8.1
   2 2-methylbutanoyl-CoA(4-) + O2 -> 2 2-methylcrotonoyl-CoA(4-) + 2 Water  (cytosol)
   Genes: g.26645.CDS.3422 or g.26645.CDS.2920

13. pyruvatethiamin diphosphate acetaldehydetransferase, EC 2.2.1.6
   proton + Pyruvate + Thiamine diphosphate -> Carbon dioxide + Hydroxy ethyl Thiamin diphosphate  (cytosol)
   Genes: (g.26645.CDS.1251 or g.26645.CDS.1204) and g.26645.CDS.1416

14. 2-Acetolactate pyruvate-lyase (carboxylating), EC 2.2.1.6
   (S)-2-Acetolactate + Thiamine diphosphate <-> Hydroxy ethyl Thiamin diphosphate + Pyruvate  (cytosol)
   Genes: 411475.3.1454_6.peg or 411475.3.972_7.peg or 411475.3.973_6.peg

15. 3-isopropylmalate dehydrogenase (EC 1.1.1.85)
   3-Carboxy-2-hydroxy-4-methylpentanoate + Nicotinamide adenine dinucleotide <-> 3-Carboxy-4-methyl-2-oxopentanoate + proton + Nicotinamide adenine dinucleotide - reduced  (cytosol)
   Genes: 411475.3.682.peg or 411475.3.813.peg

16. 2-Oxo-4-methyl-3-carboxypentanoate decarboxylation, EC 1.1.1.85
   3-Carboxy-4-methyl-2-oxopentanoate + proton -> 4-methyl-2-oxopentanoate + Carbon dioxide  (cytosol)

17. 2-oxoisovalerate dehydrogenase (acylating; 4-methyl-2-oxopentaoate), EC 1.2.1.25
   4-methyl-2-oxopentanoate + Coenzyme A + Nicotinamide adenine dinucleotide <-> Carbon dioxide + Isovaleryl-CoA + Nicotinamide adenine dinucleotide - reduced  (cytosol)

18. 3-isopropylmalate dehydratase, EC 4.2.1.33
   3-Carboxy-2-hydroxy-4-methylpentanoate <-> 2-Isopropylmaleate + Water  (cytosol)
   Genes: 411475.3.683_16.peg or 411475.3.684_15.peg

19. 2-isopropylmalate hydratase, EC 4.2.1.33
   2-Isopropylmaleate + Water <-> 3-Carboxy-3-hydroxy-4-methylpentanoate  (cytosol)
   Genes: 411475.3.683_16.peg or 411475.3.684_15.peg

20. ketol-acid reductoisomerase (2,3-dihydroxy-3-methylbutanoate), EC 1.1.1.86
   (R)-2,3-Dihydroxy-3-methylbutanoate + Nicotinamide adenine dinucleotide phosphate <-> (S)-2-Acetolactate + proton + Nicotinamide adenine dinucleotide phosphate - reduced  (cytosol)
   Genes: 411475.3.970.peg

21. (S)-2-Acetolactate isomerase, EC 5.4.99.3, 1.1.1.86
   (S)-2-Acetolactate <-> 2-Oxo-3-hydroxyisovalerate  (cytosol)
   Genes: 411475.3.970.peg

22. ketol-acid reductoisomerase (2,3-dihydroxy-3-methylbutanoate), EC 1.1.1.86
   (R)-2,3-Dihydroxy-3-methylbutanoate + Nicotinamide adenine dinucleotide phosphate <-> 2-Oxo-3-hydroxyisovalerate + proton + Nicotinamide adenine dinucleotide phosphate - reduced  (cytosol)
   Genes: 411475.3.970.peg

23. 2-Methylacetyl-CoA thiolase, EC 2.3.1.16
   2-methylacetoacetyl-CoA(4-) + Coenzyme A -> Acetyl-CoA + Propanoyl-CoA  (cytosol)
   Genes: g.26645.CDS.3694 or g.26645.CDS.342 or g.26645.CDS.36 or g.26645.CDS.879 or g.26645.CDS.2310 or g.26645.CDS.2317

24. Methylmalonyl Coenzyme A Decarboxylase, EC 4.1.1.9
   proton + (S)-methylmalonyl-CoA(5-) -> Carbon dioxide + Propanoyl-CoA  (cytosol)
   Genes: g.26645.CDS.1674

25. methylmalonate-semialdehyde dehydrogenase (propanol), EC 1.2.1.27
   Coenzyme A + Nicotinamide adenine dinucleotide + Propanal -> proton + Nicotinamide adenine dinucleotide - reduced + Propanoyl-CoA  (cytosol)
   Genes: g.26645.CDS.3024

26. 3-oxoacid CoA-transferase (Succinyl-CoA: acetoacetate), EC 2.8.3.5
   Acetoacetate + Succinyl-CoA -> Acetoacetyl-CoA + Succinate  (cytosol)
   Genes: g.26645.CDS.2214 or (g.26645.CDS.3545 and g.26645.CDS.3566)

Genes: g.26645.CDS.1608, 411475.3.1978.peg, 411475.3.1454_6.peg, 411475.3.972_7.peg, 411475.3.973_6.peg, g.26645.CDS.1251, g.26645.CDS.1204, g.26645.CDS.1416, g.26645.CDS.3422, g.26645.CDS.2920, 411475.3.970.peg, 411475.3.1536.peg, 411475.3.213.peg, 411475.3.611.peg, g.26645.CDS.43, g.26645.CDS.2040, g.26645.CDS.2695, 411475.3.682.peg, 411475.3.813.peg, 411475.3.683_16.peg, 411475.3.684_15.peg, g.26645.CDS.3694, g.26645.CDS.342, g.26645.CDS.36, g.26645.CDS.879, g.26645.CDS.2310, g.26645.CDS.2317, g.26645.CDS.1674, g.26645.CDS.3024, g.26645.CDS.2214, g.26645.CDS.3545, g.26645.CDS.3566

Subsystem: Valine, leucine, and isoleucine metabolism